De Novo Triacylglycerol Biosynthesis TG(a-25:0/18:0/i-20:0) (SMP0110796, PW111839)

Organism: Bos taurus
Category: Metabolic

Summary:
A triglyceride (TG, triacylglycerol, TAG, or triacylglyceride) is an ester derived from glycerol and three fatty acids. Triglycerides are the main constituents of body fat in humans and other animals, as well as vegetable fat. They are also present in the blood to enable the bidirectional transference of adipose fat and blood glucose from the liver, and are a major component of human skin oils (Wikipedia). De novo biosynthesis of triglycerides is also known as the phosphatidic acid pathway, and it is mainly associated with the liver and adipose tissue. All membrane-localized enzymes are coloured dark green in the image. First, dihydroxyacetone phosphate (or glycerone phosphate) from glycolysis is used by the cytosolic enzyme glycerol-3-phosphate dehydrogenase [NAD(+)] to synthesize sn-glycerol 3-phosphate. Second, the mitochondrial outer membrane enzyme glycerol-3-phosphate acyltransferase esterifies an acyl-group to the sn-1 position of sn-glycerol 3-phosphate to form 1-acyl-sn-glycerol 3-phosphate (lysophosphatidic acid or LPA). The next three steps are localized to the endoplasmic reticulum membrane. The enzyme 1-acyl-sn-glycerol-3-phosphate acyltransferase converts LPA into phosphatidic acid (1,2-diacyl-sn-glycerol 3-phosphate) by esterifying an acyl-group to the sn-2 position of the glycerol backbone. Next, magnesium-dependent phosphatidate phosphatase catalyzes the conversion of phosphatidic acid into diacylglycerol. Last, the enzyme diacylglycerol O-acyltransferase synthesizes triacylglycerol from diacylglycerol and a fatty acyl-CoA.

Steps:
1. NADH + Dihydroxyacetone phosphate + Hydrogen Ion => NAD + Glycerol 3-phosphate; enzyme: Glycerol-3-phosphate dehydrogenase [NAD(+)], cytoplasmic (GPD1)
2. Anteisopentacosanoyl-CoA + Glycerol 3-phosphate => Coenzyme A + LPA(a-25:0/0:0); enzyme: Dihydroxyacetone phosphate acyltransferase (GNPAT)
3. Transport: LPA(a-25:0/0:0) [Mitochondrial Outer Membrane] => LPA(a-25:0/0:0) [Endoplasmic Reticulum Membrane]
4. LPA(a-25:0/0:0) + Stearoyl-CoA => Coenzyme A + PA(a-25:0/18:0); enzyme: 1-acyl-sn-glycerol-3-phosphate acyltransferase alpha (AGPAT1)
5. Water + PA(a-25:0/18:0) => DG(a-25:0/18:0/0:0) + Phosphate; enzyme: Lipin 1 (LPIN1)
6. DG(a-25:0/18:0/0:0) + Isoeicosanoyl-CoA => Coenzyme A + TG(a-25:0/18:0/i-20:0); enzyme: Diacylglycerol O-acyltransferase 1 (DGAT1)

Linked pathways:
Glycolysis via Dihydroxyacetone phosphate

Proteins:
Glycerol-3-phosphate dehydrogenase [NAD(+)], cytoplasmic (GPD1, Q5EA88); Dihydroxyacetone phosphate acyltransferase (GNPAT, A4IF87); Lipin 1 (LPIN1, E1BPE8); Diacylglycerol O-acyltransferase 1 (DGAT1, Q8MK44); 1-acyl-sn-glycerol-3-phosphate acyltransferase alpha (AGPAT1, Q95JH2)

Metabolites:
Anteisopentacosanoyl-CoA; Coenzyme A; DG(a-25:0/18:0/0:0); Dihydroxyacetone phosphate; Glycerol 3-phosphate; Hydrogen Ion; Isoeicosanoyl-CoA; LPA(a-25:0/0:0); NAD; NADH; PA(a-25:0/18:0); Phosphate; Stearoyl-CoA; TG(a-25:0/18:0/i-20:0); Water